ROS detoxification in Enterococcus faecalis TX0470
Subsystem of AGORA2 Enterococcus faecalis TX0470, a genome-scale metabolic model of Enterococcus faecalis TX0470, version 2.01. It holds 3 reactions and 7 genes.

1. Superoxide Dismutase, EC 1.15.1.1
   2 H+ + 2 superoxide -> Hydrogen peroxide + O2  (cytosol)
   Genes: HMPREF9510_RS08210 or WP_002361201.1

2. hydrogen peroxide reductase (thioredoxin), EC 1.11.1.7
   Hydrogen peroxide + Reduced thioredoxin -> 2 H2O + Oxidized thioredoxin  (cytosol)
   Genes: HMPREF9510_RS10455 or WP_002369662.1 or WP_002358739.1

3. Hydrogen-Peroxide:Hydrogen-Peroxide Oxidoreductase Ec:1.11.1.6
   2 Hydrogen peroxide -> 2 H2O + O2  (cytosol)
   Genes: (WP_002425888.1 or HMPREF9510_RS11055) or (HMPREF9510_RS11055 or WP_002425888.1)

Genes: HMPREF9510_RS08210, WP_002361201.1, HMPREF9510_RS10455, WP_002369662.1, WP_002358739.1, WP_002425888.1, HMPREF9510_RS11055